One subsystem of Achromobacter xylosoxidans GCA_001815885.1 (cristalzucsd/Achromobacter_xylosoxidans), a genome-scale metabolic model of Achromobacter xylosoxidans: 30 reactions and 14 genes.
The model file names no subsystems; reactions are grouped by the subsystem or pathway that their identifiers have in BiGG, VMH, KEGG or MetaCyc, so a group may be only a fragment of its pathway.

1. Inosine transport via diffusion (extracellular to periplasm)
   Inosine [extracellular] <-> Inosine [periplasm]
   Genes: G_OFS50669__46__1 [OFS50669.1]
   MetaNetX MNXR100849

2. Coprogen transport via ton system (extracellular)
   H+ [periplasm] + Coprogen [extracellular] -> H+ [cytoplasm] + Coprogen [periplasm]
   Genes: G_OFS28905__46__1 [OFS28905.1] and G_OFS40564__46__1 [OFS40564.1]
   MetaNetX MNXR96875

3. Ferric-dicitrate transport via ton system (extracellular)
   H+ [periplasm] + Fe(III)dicitrate [extracellular] -> H+ [cytoplasm] + Fe(III)dicitrate [periplasm]
   Genes: G_OFS28905__46__1 [OFS28905.1]
   MetaNetX MNXR99509

4. Fe-enterobactin transport via ton system (extracellular)
   Fe-enterobactin [extracellular] + H+ [periplasm] -> H+ [cytoplasm] + Fe-enterobactin [periplasm]
   Genes: G_OFS48633__46__1 [OFS48633.1] and G_OFS28905__46__1 [OFS28905.1] and G_OFS40564__46__1 [OFS40564.1]
   MetaNetX MNXR99549

5. Fatty acid (dodecanoate) transport via facilitated irreversible diffusion (extracellular to periplasm)
   Dodecanoate (n-C12:0) [extracellular] -> Dodecanoate (n-C12:0) [periplasm]
   Genes: G_OFS30571__46__1 [OFS30571.1]
   MetaNetX MNXR97211

6. Tetradecanoate transport via facilitated irreversible diffusion (extracellular to periplasm)
   Tetradecanoate (n-C14:0) [extracellular] -> Tetradecanoate (n-C14:0) [periplasm]
   Genes: G_OFS30571__46__1 [OFS30571.1]
   MetaNetX MNXR99092

7. Hexadecanoate transport via facilitated irreversible diffusion (extracellular to periplasm)
   Hexadecanoate (n-C16:0) [extracellular] -> Hexadecanoate (n-C16:0) [periplasm]
   Genes: G_OFS30571__46__1 [OFS30571.1]
   Rhea 45257, 45256; MetaNetX MNXR99101

8. Octadecanoate transport via facilitated irreversible diffusion (extracellular to periplasm)
   Octadecanoate (n-C18:0) [extracellular] -> Octadecanoate (n-C18:0) [periplasm]
   Genes: G_OFS30571__46__1 [OFS30571.1]
   Rhea 39807, 39808; MetaNetX MNXR99109

9. Octadecenoate (n-C18:1) transport via facilitated irreversible diffusion (extracellular to periplasm)
   Octadecenoate (n-C18:1) [extracellular] -> Octadecenoate (n-C18:1) [periplasm]
   Genes: G_OFS30571__46__1 [OFS30571.1]
   Rhea 33658, 33655; MetaNetX MNXR99110

10. Tetradecenoate transport via facilitated irreversible diffusion (extracellular to periplasm)
   Tetradecenoate (n-C14:1) [extracellular] -> Tetradecenoate (n-C14:1) [periplasm]
   Genes: G_OFS30571__46__1 [OFS30571.1]
   MetaNetX MNXR99096

11. Hexadecenoate transport via facilitated irreversible diffusion (extracellular to periplasm)
   Hexadecenoate (n-C16:1) [extracellular] -> Hexadecenoate (n-C16:1) [periplasm]
   Genes: G_OFS30571__46__1 [OFS30571.1]
   MetaNetX MNXR99102

12. Ferric 2,3-dihydroxybenzoylserine transport via ton system (extracellular)
   H+ [periplasm] + Ferric 2,3-dihydroxybenzoylserine [extracellular] -> H+ [cytoplasm] + Ferric 2,3-dihydroxybenzoylserine [periplasm]
   Genes: (G_OFS45685__46__1 [OFS45685.1] and G_OFS40564__46__1 [OFS40564.1]) or (G_OFS40564__46__1 [OFS40564.1] and G_OFS50821__46__1 [OFS50821.1])
   MetaNetX MNXR99512

13. Cob(1)alamin transport via ton system (extermal)
   H+ [periplasm] + Cob(I)alamin [extracellular] -> H+ [cytoplasm] + Cob(I)alamin [periplasm]
   Genes: G_OFS28905__46__1 [OFS28905.1] and G_OFS40564__46__1 [OFS40564.1]
   MetaNetX MNXR96472

14. Cobinamide transport via ton system (extermal)
   H+ [periplasm] + Cobinamide [extracellular] -> H+ [cytoplasm] + Cobinamide [periplasm]
   Genes: G_OFS28905__46__1 [OFS28905.1] and G_OFS40564__46__1 [OFS40564.1]
   MetaNetX MNXR96468

15. 1-O-methyl-Beta-D-glucuronate via diffusion (extracellular)
   1-O-methyl-Beta-D-glucuronate [extracellular] <-> 1-O-methyl-Beta-D-glucuronate [periplasm]

16. Adenosylcobalimin transport via ton system (extermal)
   Adenosylcobalamin [extracellular] + H+ [periplasm] -> H+ [cytoplasm] + Adenosylcobalamin [periplasm]
   Genes: G_OFS28905__46__1 [OFS28905.1] and G_OFS40564__46__1 [OFS40564.1]
   MetaNetX MNXR95472

17. Glucose transport via diffusion (extracellular to periplasm)
   D-Glucose [extracellular] <-> D-Glucose [periplasm]
   MetaNetX MNXR100188

18. Copper transport out via proton antiport
   H+ [extracellular] + Cu+ [cytoplasm] -> H+ [cytoplasm] + Cu+ [extracellular]
   Genes: G_OFS51661__46__1 [OFS51661.1] and G_OFS36661__46__1 [OFS36661.1] and G_OFS58310__46__1 [OFS58310.1]
   MetaNetX MNXR96953

19. Chloramphenicol transport via TolC system
   H+ [periplasm] + Chloramphenicol [periplasm] -> H+ [cytoplasm] + Chloramphenicol [extracellular]
   Genes: G_OFS64716__46__1 [OFS64716.1] and G_OFS50017__46__1 [OFS50017.1] and G_OFS64717__46__1 [OFS64717.1]
   MetaNetX MNXR96809

20. Fusidic acid transport via TolC system
   Fusidic acid [periplasm] + H+ [periplasm] -> H+ [cytoplasm] + Fusidic acid [extracellular]
   Genes: G_OFS64716__46__1 [OFS64716.1] and G_OFS50017__46__1 [OFS50017.1] and G_OFS64717__46__1 [OFS64717.1]
   MetaNetX MNXR99718

21. Minocycline transport via TolC system
   H+ [periplasm] + Minocycline [periplasm] -> H+ [cytoplasm] + Minocycline [extracellular]
   Genes: G_OFS64716__46__1 [OFS64716.1] and G_OFS50017__46__1 [OFS50017.1] and G_OFS64717__46__1 [OFS64717.1]
   MetaNetX MNXR101583

22. Doxorubicin transport via TolC system
   H+ [periplasm] + Doxorubicin [periplasm] -> H+ [cytoplasm] + Doxorubicin [extracellular]
   Genes: G_OFS64716__46__1 [OFS64716.1] and G_OFS50017__46__1 [OFS50017.1] and G_OFS64717__46__1 [OFS64717.1]
   MetaNetX MNXR97761

23. Tetracycline transport via TolC system
   H+ [periplasm] + Tetracycline [periplasm] -> H+ [cytoplasm] + Tetracycline [extracellular]
   Genes: G_OFS64716__46__1 [OFS64716.1] and G_OFS50017__46__1 [OFS50017.1] and G_OFS64717__46__1 [OFS64717.1]
   MetaNetX MNXR104977

24. Ferroxamine transport via ton system (extracellular)
   H+ [periplasm] + Generic ferrioxamine-Fe-III [extracellular] -> H+ [cytoplasm] + Generic ferrioxamine-Fe-III [periplasm]
   Genes: G_OFS30298__46__1 [OFS30298.1] and G_OFS28905__46__1 [OFS28905.1]
   MetaNetX MNXR143102

25. Fe(III)hydroxamine transport via ton system (extracellular)
   H+ [periplasm] + Fe(III)hydroxamate [extracellular] -> H+ [cytoplasm] + Fe(III)hydroxamate [periplasm]
   Genes: G_OFS30298__46__1 [OFS30298.1] and G_OFS28905__46__1 [OFS28905.1] and G_OFS40564__46__1 [OFS40564.1]
   MetaNetX MNXR99521

26. Ferrichrome transport via ton system (extracellular)
   H+ [periplasm] + Ferrichrome [extracellular] -> H+ [cytoplasm] + Ferrichrome [periplasm]
   Genes: G_OFS40564__46__1 [OFS40564.1] and G_OFS28905__46__1 [OFS28905.1] and G_OFS30298__46__1 [OFS30298.1]
   MetaNetX MNXR99537

27. Rifampin transport via diffusion (extracellular to periplasm)
   Rifampin [extracellular] <-> Rifampin [periplasm]
   Genes: none (spontaneous)
   Rhea 35234, 35231; MetaNetX MNXR104014

28. Rifampin transport via TolC system
   H+ [periplasm] + Rifampin [periplasm] -> H+ [cytoplasm] + Rifampin [extracellular]
   Genes: G_OFS64716__46__1 [OFS64716.1] and G_OFS50017__46__1 [OFS50017.1] and G_OFS64717__46__1 [OFS64717.1]
   MetaNetX MNXR104015

29. Novobiocin transport via diffusion (extracellular to periplasm)
   Novobiocin [extracellular] <-> Novobiocin [periplasm]
   Genes: none (spontaneous)
   Rhea 35178, 35176; MetaNetX MNXR102008

30. Novobiocin transport via TolC system
   Novobiocin [periplasm] + H+ [periplasm] -> Novobiocin [extracellular] + H+ [cytoplasm]
   Genes: G_OFS64716__46__1 [OFS64716.1] and G_OFS50017__46__1 [OFS50017.1] and G_OFS64717__46__1 [OFS64717.1]
   MetaNetX MNXR102009

Subsystem: Transport, Outer Membrane